Pathway: Biosynthesis of secondary metabolites - Treponema paraluiscuniculi L2
KEGG pathway tpaa01110
Organism: Treponema paraluiscuniculi L2 (Prokaryotes > Bacteria > Spirochaetota > Treponema)
Derived from the reference map by orthology, which does not show that the pathway is active here.
Only part of this genome's gene assignments is listed here.
Class: Pathway map

C5 isoprenoid biosynthesis, non-mevalonate pathway (module M00096, partly present)
1) D-Glyceraldehyde 3-phosphate + Pyruvate <=> 1-Deoxy-D-xylulose 5-phosphate. Pyruvate + D-Glyceraldehyde 3-phosphate <=> 1-Deoxy-D-xylulose 5-phosphate + CO2 (R05636, EC 2.2.1.7). Catalysed by 1-deoxy-D-xylulose-5-phosphate synthase: dxs (TPLL2_0824).
2) 1-Deoxy-D-xylulose 5-phosphate <=> 2-C-Methyl-D-erythritol 4-phosphate. 2-C-Methyl-D-erythritol 4-phosphate + NADP+ <=> 1-Deoxy-D-xylulose 5-phosphate + NADPH + H+ (R05688, EC 1.1.1.267). Catalysed by 1-deoxy-D-xylulose-5-phosphate reductoisomerase: dxr (TPLL2_0601).
3) 2-C-Methyl-D-erythritol 4-phosphate <=> 4-(Cytidine 5'-diphospho)-2-C-methyl-D-erythritol. 2-C-Methyl-D-erythritol 4-phosphate + CTP <=> 4-(Cytidine 5'-diphospho)-2-C-methyl-D-erythritol + Diphosphate (R05633, EC 2.7.7.60). Catalysed by 2-C-methyl-D-erythritol 4-phosphate cytidylyltransferase / 2-C-methyl-D-erythritol 2,4-cyclodiphosphate synthase: ispDF (TPLL2_0512).
4) 4-(Cytidine 5'-diphospho)-2-C-methyl-D-erythritol <=> 2-Phospho-4-(cytidine 5'-diphospho)-2-C-methyl-D-erythritol. 4-(Cytidine 5'-diphospho)-2-C-methyl-D-erythritol + ATP <=> 2-Phospho-4-(cytidine 5'-diphospho)-2-C-methyl-D-erythritol + ADP (R05634, EC 2.7.1.148). Catalysed by 4-diphosphocytidyl-2-C-methyl-D-erythritol kinase: ispE (TPLL2_0371).
5) 2-Phospho-4-(cytidine 5'-diphospho)-2-C-methyl-D-erythritol <=> 2-C-Methyl-D-erythritol 2,4-cyclodiphosphate. 2-Phospho-4-(cytidine 5'-diphospho)-2-C-methyl-D-erythritol <=> 2-C-Methyl-D-erythritol 2,4-cyclodiphosphate + CMP (R05637, EC 4.6.1.12). Catalysed by 2-C-methyl-D-erythritol 4-phosphate cytidylyltransferase / 2-C-methyl-D-erythritol 2,4-cyclodiphosphate synthase: ispDF.
6) 2-C-Methyl-D-erythritol 2,4-cyclodiphosphate <=> 1-Hydroxy-2-methyl-2-butenyl 4-diphosphate. 2-C-Methyl-D-erythritol 2,4-cyclodiphosphate + 2 Reduced ferredoxin <=> 1-Hydroxy-2-methyl-2-butenyl 4-diphosphate + H2O + 2 Oxidized ferredoxin (R08689, EC 1.17.7.1). Catalysed by (E)-4-hydroxy-3-methylbut-2-enyl-diphosphate synthase: ispG (TPLL2_0446). Alternatively: 1-Hydroxy-2-methyl-2-butenyl 4-diphosphate + H2O + Oxidized flavodoxin <=> 2-C-Methyl-D-erythritol 2,4-cyclodiphosphate + Reduced flavodoxin (R10859, EC 1.17.7.3). Catalysed by (E)-4-hydroxy-3-methylbut-2-enyl-diphosphate synthase: ispG.
7) 1-Hydroxy-2-methyl-2-butenyl 4-diphosphate <=> Isopentenyl diphosphate. 1-Hydroxy-2-methyl-2-butenyl 4-diphosphate + 2 Reduced ferredoxin + 2 H+ <=> Isopentenyl diphosphate + 2 Oxidized ferredoxin + H2O (R05884, EC 1.17.7.4). Catalysed by 4-hydroxy-3-methylbut-2-en-1-yl diphosphate reductase: ispH (TPLL2_0547).
8) Isopentenyl diphosphate <=> Dimethylallyl diphosphate. Reaction R01123.

Further reactions
- L-Glutamate <=> L-Glutamyl-tRNA(Glu). tRNA(Glu) + L-Glutamate + ATP <=> L-Glutamyl-tRNA(Glu) + Diphosphate + AMP (R05578, EC 6.1.1.17). Catalysed by glutamyl-tRNA synthetase: gltX (TPLL2_0673).
- 2-Phosphoglycolate <=> Glycolate. 2-Phosphoglycolate + H2O <=> Glycolate + Orthophosphate (R01334, EC 3.1.3.18). Catalysed by phosphoglycolate phosphatase: gph (TPLL2_0554).
- Glycine <=> L-Serine. 5,10-Methylenetetrahydrofolate + Glycine + H2O <=> Tetrahydrofolate + L-Serine (R00945, EC 2.1.2.1). Catalysed by glycine hydroxymethyltransferase: glyA (TPLL2_0329).
- Riboflavin <=> FMN. ATP + Riboflavin <=> ADP + FMN (R00549, EC 2.7.1.26). Catalysed by riboflavin kinase / FMN adenylyltransferase: ribF (TPLL2_0888).
- FMN <=> FAD. ATP + FMN <=> Diphosphate + FAD (R00161, EC 2.7.7.2). Catalysed by riboflavin kinase / FMN adenylyltransferase: ribF.
- Anthraniloyl-CoA <=> 2-Methylquinolin-4-ol. Anthraniloyl-CoA + 2 Malonyl-CoA <=> 2-Methylquinolin-4-ol + 3 CO2 + 3 CoA (R12049, EC 2.3.1.-). Catalysed by acyl carrier protein: acpP (TPLL2_0808).
- L-Methionine <=> S-Adenosyl-L-methionine. Orthophosphate + Diphosphate + S-Adenosyl-L-methionine <=> ATP + L-Methionine + H2O (R00177, EC 2.5.1.6). Catalysed by S-adenosylmethionine synthetase: metK (TPLL2_0794).
- Amylose <=> Starch (R02110, EC 2.4.1.18). Catalysed by 1,4-alpha-glucan branching enzyme: TPLL2_0358.
- Phenylpyruvate <=> L-Phenylalanine. L-Phenylalanine + 2-Oxoglutarate <=> Phenylpyruvate + L-Glutamate (R00694, EC 2.6.1.1). Catalysed by aspartate aminotransferase: TPLL2_0223.
- trans,trans-Farnesyl diphosphate <=> di-trans,poly-cis-Undecaprenyl diphosphate. trans,trans-Farnesyl diphosphate + 8 Isopentenyl diphosphate <=> di-trans,poly-cis-Undecaprenyl diphosphate + 8 Diphosphate (R06447, EC 2.5.1.31). Catalysed by undecaprenyl diphosphate synthase: uppS (TPLL2_0603).
- trans,trans-Farnesyl diphosphate <=> all-trans-Octaprenyl diphosphate. trans,trans-Farnesyl diphosphate + 5 Isopentenyl diphosphate <=> all-trans-Octaprenyl diphosphate + 5 Diphosphate (R09248, EC 2.5.1.90). Catalysed by octaprenyl-diphosphate synthase: TPLL2_0683.
- L-Aspartate <=> Oxaloacetate. L-Aspartate + 2-Oxoglutarate <=> Oxaloacetate + L-Glutamate (R00355, EC 2.6.1.1). Catalysed by aspartate aminotransferase: TPLL2_0223.
- Pyruvate <=> Acetyl-CoA. 2 Reduced ferredoxin + Acetyl-CoA + CO2 + 2 H+ <=> 2 Oxidized ferredoxin + Pyruvate + CoA (R01196, EC 1.2.7.1). Catalysed by pyruvate-ferredoxin/flavodoxin oxidoreductase: TPLL2_0939.
- Oxaloacetate <=> Phosphoenolpyruvate. GTP + Oxaloacetate <=> GDP + Phosphoenolpyruvate + CO2 (R00431, EC 4.1.1.32). Catalysed by phosphoenolpyruvate carboxykinase (GTP): pckG (TPLL2_0122).
- Oxaloacetate <=> Phosphoenolpyruvate. ITP + Oxaloacetate <=> IDP + Phosphoenolpyruvate + CO2 (R00726, EC 4.1.1.32). Catalysed by phosphoenolpyruvate carboxykinase (GTP): pckG.
- L-Tyrosine <=> 3-(4-Hydroxyphenyl)pyruvate. L-Tyrosine + 2-Oxoglutarate <=> 3-(4-Hydroxyphenyl)pyruvate + L-Glutamate (R00734, EC 2.6.1.1). Catalysed by aspartate aminotransferase: TPLL2_0223.
- Dimethylallyl diphosphate <=> tRNA containing 6-isopentenyladenosine. Dimethylallyl diphosphate + tRNA adenine <=> Diphosphate + tRNA containing 6-isopentenyladenosine (R01122, EC 2.5.1.75). Catalysed by tRNA dimethylallyltransferase: miaA (TPLL2_0637).
- Dimethylallyl diphosphate <=> 1-Hydroxy-2-methyl-2-butenyl 4-diphosphate. Dimethylallyl diphosphate + 2 Oxidized ferredoxin + H2O <=> 1-Hydroxy-2-methyl-2-butenyl 4-diphosphate + 2 Reduced ferredoxin + 2 H+ (R08210, EC 1.17.7.4). Catalysed by 4-hydroxy-3-methylbut-2-en-1-yl diphosphate reductase: ispH.
- L-Glutamate <=> 2-Oxoglutarate. 2 L-Glutamate + NADP+ <=> L-Glutamine + 2-Oxoglutarate + NADPH + H+ (R00114, EC 1.4.1.13). Catalysed by glutamate synthase (NADPH) small chain: gltD (TPLL2_0735).
- L-Glutamate <=> L-Glutamyl 5-phosphate. ATP + L-Glutamate <=> ADP + L-Glutamyl 5-phosphate (R00239, EC 2.7.2.11). Catalysed by glutamate 5-kinase: proB (TPLL2_0351).
- 3-Phospho-D-glycerate <=> 3-Phospho-D-glyceroyl phosphate. ATP + 3-Phospho-D-glycerate <=> ADP + 3-Phospho-D-glyceroyl phosphate (R01512, EC 2.7.2.3). Catalysed by phosphoglycerate kinase: pgk (TPLL2_0538).
- 2-Phospho-D-glycerate <=> Phosphoenolpyruvate. 2-Phospho-D-glycerate <=> Phosphoenolpyruvate + H2O (R00658, EC 4.2.1.11). Catalysed by enolase 1/2/3: eno (TPLL2_0817).
- 2-Phospho-D-glycerate <=> 3-Phospho-D-glycerate (R01518, EC 5.4.2.11). Catalysed by 2,3-bisphosphoglycerate-dependent phosphoglycerate mutase: TPLL2_0168.
- L-Proline <=> (S)-1-Pyrroline-5-carboxylate. L-Proline + NAD+ <=> (S)-1-Pyrroline-5-carboxylate + NADH + H+ (R01248, EC 1.5.1.2). Catalysed by pyrroline-5-carboxylate reductase: proC (TPLL2_0797).
- L-Proline <=> (S)-1-Pyrroline-5-carboxylate. L-Proline + NADP+ <=> (S)-1-Pyrroline-5-carboxylate + NADPH + H+ (R01251, EC 1.5.1.2). Catalysed by pyrroline-5-carboxylate reductase: proC.
- Phosphatidate <=> CDP-diacylglycerol. CTP + Phosphatidate <=> Diphosphate + CDP-diacylglycerol (R01799, EC 2.7.7.41). Catalysed by phosphatidate cytidylyltransferase: cdsA (TPLL2_0602).
- Phosphatidate <=> 1-Acyl-sn-glycerol 3-phosphate. Phosphatidate + CoA <=> 1-Acyl-sn-glycerol 3-phosphate + Acyl-CoA (R02241, EC 2.3.1.51). Catalysed by 1-acyl-sn-glycerol-3-phosphate acyltransferase: TPLL2_0361.
- ADP <=> ATP. ATP + NDP <=> ADP + Nucleoside triphosphate (R00331, EC 2.7.4.6). Catalysed by nucleoside-diphosphate kinase: ndk (TPLL2_1010).
- L-Glutamate 5-semialdehyde <=> L-Glutamyl 5-phosphate. L-Glutamate 5-semialdehyde + Orthophosphate + NADP+ <=> L-Glutamyl 5-phosphate + NADPH + H+ (R03313, EC 1.2.1.41). Catalysed by glutamate-5-semialdehyde dehydrogenase: proA (TPLL2_0350).
- sn-Glycerol 3-phosphate <=> Glycerone phosphate. sn-Glycerol 3-phosphate + NAD+ <=> Glycerone phosphate + NADH + H+ (R00842, EC 1.1.1.94). Catalysed by glycerol-3-phosphate dehydrogenase (NAD(P)+): gpsA (TPLL2_1009).
- sn-Glycerol 3-phosphate <=> Glycerone phosphate. sn-Glycerol 3-phosphate + NADP+ <=> Glycerone phosphate + NADPH + H+ (R00844, EC 1.1.1.94). Catalysed by glycerol-3-phosphate dehydrogenase (NAD(P)+): gpsA.
- D-Ribulose 5-phosphate <=> D-Xylulose 5-phosphate (R01529, EC 5.1.3.1). Catalysed by ribulose-phosphate 3-epimerase: rpe (TPLL2_0945).
- D-Fructose 6-phosphate <=> D-Fructose 1,6-bisphosphate. ATP + D-Fructose 6-phosphate <=> ADP + D-Fructose 1,6-bisphosphate (R00756, EC 2.7.1.11). Catalysed by 6-phosphofructokinase 1: pfk (TPLL2_0108).
- D-Fructose 1,6-bisphosphate <=> Glycerone phosphate + D-Glyceraldehyde 3-phosphate (R01068, EC 4.1.2.13). Catalysed by fructose-bisphosphate aldolase, class II: fbaB (TPLL2_0662).
- D-Glyceraldehyde 3-phosphate <=> Glycerone phosphate (R01015, EC 5.3.1.1). Catalysed by triosephosphate isomerase (TIM): tpiA (TPLL2_0537).
- D-Glyceraldehyde 3-phosphate <=> 3-Phospho-D-glyceroyl phosphate. D-Glyceraldehyde 3-phosphate + Orthophosphate + NAD+ <=> 3-Phospho-D-glyceroyl phosphate + NADH + H+ (R01061, EC 1.2.1.12). Catalysed by glyceraldehyde 3-phosphate dehydrogenase (phosphorylating): gap (TPLL2_0844).
- D-Glyceraldehyde 3-phosphate + D-Fructose 6-phosphate <=> D-Erythrose 4-phosphate + D-Xylulose 5-phosphate. D-Fructose 6-phosphate + D-Glyceraldehyde 3-phosphate <=> D-Erythrose 4-phosphate + D-Xylulose 5-phosphate (R01067, EC 2.2.1.1). Catalysed by transketolase: tktA (TPLL2_0560).
- D-Glyceraldehyde 3-phosphate + Sedoheptulose 7-phosphate <=> D-Xylulose 5-phosphate + D-Ribose 5-phosphate. Sedoheptulose 7-phosphate + D-Glyceraldehyde 3-phosphate <=> D-Ribose 5-phosphate + D-Xylulose 5-phosphate (R01641, EC 2.2.1.1). Catalysed by transketolase: tktA.
- D-Ribose 5-phosphate <=> 5-Phospho-alpha-D-ribose 1-diphosphate. ATP + D-Ribose 5-phosphate <=> AMP + 5-Phospho-alpha-D-ribose 1-diphosphate (R01049, EC 2.7.6.1). Catalysed by ribose-phosphate pyrophosphokinase: prs (TPLL2_0294).
- D-Ribose 5-phosphate <=> D-Ribulose 5-phosphate (R01056, EC 5.3.1.6). Catalysed by ribose 5-phosphate isomerase A: rpiA (TPLL2_0616).
- D-Fructose 6-phosphate <=> D-Fructose 1,6-bisphosphate. Diphosphate + D-Fructose 6-phosphate <=> Orthophosphate + D-Fructose 1,6-bisphosphate (R00764, EC 2.7.1.90). Catalysed by diphosphate-dependent phosphofructokinase: pfp (TPLL2_0542).
- D-Glucose 1-phosphate <=> alpha-D-Glucose 6-phosphate (R00959, EC 5.4.2.2). Catalysed by phosphoglucomutase: TPLL2_0642.
- alpha-D-Glucose 6-phosphate <=> beta-D-Glucose 6-phosphate (R02739, EC 5.3.1.9). Catalysed by glucose-6-phosphate isomerase: pgi (TPLL2_0475).
- beta-D-Glucose 6-phosphate <=> D-Glucono-1,5-lactone 6-phosphate. beta-D-Glucose 6-phosphate + NADP+ <=> D-Glucono-1,5-lactone 6-phosphate + NADPH + H+ (R02736, EC 1.1.1.363, 1.1.1.49). Catalysed by glucose-6-phosphate 1-dehydrogenase: zwf (TPLL2_0478).
- D-Glucono-1,5-lactone 6-phosphate <=> 6-Phospho-D-gluconate. D-Glucono-1,5-lactone 6-phosphate + H2O <=> 6-Phospho-D-gluconate (R02035, EC 3.1.1.31). Catalysed by 6-phosphogluconolactonase: TPLL2_0477.
- 6-Phospho-D-gluconate <=> D-Ribulose 5-phosphate. 6-Phospho-D-gluconate + NADP+ <=> D-Ribulose 5-phosphate + CO2 + NADPH + H+ (R01528, EC 1.1.1.44). Catalysed by 6-phosphogluconate dehydrogenase: gnd (TPLL2_0331).
- 6-Phospho-D-gluconate <=> D-Ribulose 5-phosphate. 6-Phospho-D-gluconate + NAD+ <=> D-Ribulose 5-phosphate + CO2 + NADH + H+ (R10221, EC 1.1.1.343). Catalysed by 6-phosphogluconate dehydrogenase: gnd.
- beta-D-Glucose 6-phosphate <=> D-Glucono-1,5-lactone 6-phosphate. beta-D-Glucose 6-phosphate + NAD+ <=> D-Glucono-1,5-lactone 6-phosphate + NADH + H+ (R10907, EC 1.1.1.363). Catalysed by glucose-6-phosphate 1-dehydrogenase: zwf.
- alpha-D-Glucose 6-phosphate <=> beta-D-Fructose 6-phosphate (R02740, EC 5.3.1.9). Catalysed by glucose-6-phosphate isomerase: pgi.
- alpha-D-Glucose 6-phosphate <=> D-Fructose 6-phosphate (R13199, EC 5.3.1.9). Catalysed by glucose-6-phosphate isomerase: pgi.
- D-Glucose 1-phosphate <=> D-Glucose 6-phosphate (R08639, EC 5.4.2.2). Catalysed by phosphoglucomutase: TPLL2_0642.
- D-Glucose 6-phosphate <=> D-Glucose. ATP + D-Glucose <=> ADP + D-Glucose 6-phosphate (R00299, EC 2.7.1.1). Catalysed by hexokinase: TPLL2_0505.
- D-Glucose 6-phosphate <=> D-Fructose 6-phosphate (R00771, EC 5.3.1.9). Catalysed by glucose-6-phosphate isomerase: pgi.
- Aminofructose 6-phosphate <=> Iminoerythrose 4-phosphate. Aminofructose 6-phosphate + D-Ribose 5-phosphate <=> Iminoerythrose 4-phosphate + Sedoheptulose 7-phosphate (R06590, EC 2.2.1.1). Catalysed by transketolase: tktA.
- AMP <=> ADP. ATP + AMP <=> 2 ADP (R00127, EC 2.7.4.3). Catalysed by adenylate kinase: adk (TPLL2_0595).
- Xanthosine 5'-phosphate <=> Xanthosine. Xanthosine 5'-phosphate + H2O <=> Xanthosine + Orthophosphate (R02719, EC 3.1.3.5). Catalysed by 5'/3'-nucleotidase: surE (TPLL2_0419); 5'-nucleotidase / UDP-sugar diphosphatase: ushA (TPLL2_0104).
- Xanthosine <=> Xanthine. Xanthosine + Orthophosphate <=> Xanthine + alpha-D-Ribose 1-phosphate (R02297, EC 2.4.2.1). Catalysed by purine-nucleoside phosphorylase: deoD (TPLL2_0734).
- L-Asparagine <=> L-Aspartate. ATP + L-Aspartate + Ammonia <=> AMP + Diphosphate + L-Asparagine (R00483, EC 6.3.1.1). Catalysed by aspartate--ammonia ligase: asnA (TPLL2_0556).
- beta-D-Glucose <=> beta-D-Glucose 6-phosphate. ATP + beta-D-Glucose <=> ADP + beta-D-Glucose 6-phosphate (R01600, EC 2.7.1.1). Catalysed by hexokinase: TPLL2_0505.
- Apo-[acyl-carrier protein] <=> Acyl-carrier protein. CoA + Apo-[acyl-carrier protein] <=> Adenosine 3',5'-bisphosphate + Acyl-carrier protein (R01625, EC 2.7.8.7). Catalysed by holo-[acyl-carrier protein] synthase: acpS (TPLL2_0828).
- alpha-D-Glucose <=> alpha-D-Glucose 6-phosphate. ATP + alpha-D-Glucose <=> ADP + alpha-D-Glucose 6-phosphate (R01786, EC 2.7.1.1). Catalysed by hexokinase: TPLL2_0505.
- D-Fructose <=> D-Fructose 6-phosphate. ATP + D-Fructose <=> ADP + D-Fructose 6-phosphate (R00760, EC 2.7.1.1). Catalysed by hexokinase: TPLL2_0505.

Other genes on the map
- ppdK (TPLL2_0746): pyruvate, phosphate dikinase [K01006; EC 2.7.9.1]
